A KEGG organism pathway
Organism: Bordetella holmesii 44057 (Prokaryotes > Bacteria > Betaproteobacteria > Bordetella)
Projected from a reference pathway through KEGG orthologs, so not all of it need apply to this organism.
Only part of this genome's gene assignments is listed here.

Genes:
mraY (D558_2146): phospho-N-acetylmuramoyl-pentapeptide-transferase [K01000; EC 2.7.8.13]
alr (D558_2888): alanine racemase [K01775; EC 5.1.1.1]
D558_2152: D-alanine-D-alanine ligase [K01921; EC 6.3.2.4]
D558_2150: UDP-N-acetylglucosamine--N-acetylmuramyl-(pentapeptide) pyrophosphoryl-undecaprenol N-acetylglucosamine transferase [K02563; EC 2.4.1.227]

The pathway described above: Vancomycin resistance - Bordetella holmesii 44057
KEGG pathway bhm01502
Class: Human Diseases > Drug resistance: antimicrobial
